# Cardiolipin Biosynthesis CL(i-12:0/a-15:0/i-24:0/a-13:0) (SMP0050075, PW050983)

Organism: Homo sapiens
Category: Disease

## Summary
Cardiolipin (CL) is an important component of the inner mitochondrial membrane where it constitutes about 20% of the total lipid composition. It is essential for the optimal function of numerous enzymes that are involved in mitochondrial energy metabolism. (Wikipedia) Cardiolipin biosynthesis occurs mainly in the mitochondria, but there also exists an alternative synthesis route for CDP-diacylglycerol that takes place in the endoplasmic reticulum. This second route may supplement this pathway. All membrane-localized enzymes are coloured dark green in the image. First, dihydroxyacetone phosphate (or glycerone phosphate) from glycolysis is used by the cytosolic enzyme glycerol-3-phosphate dehydrogenase [NAD(+)] to synthesize sn-glycerol 3-phosphate. Second, the mitochondrial outer membrane enzyme glycerol-3-phosphate acyltransferase esterifies an acyl-group to the sn-1 position of sn-glycerol 3-phosphate to form 1-acyl-sn-glycerol 3-phosphate (lysophosphatidic acid or LPA). Third, the enzyme 1-acyl-sn-glycerol-3-phosphate acyltransferase converts LPA into phosphatidic acid (PA or 1,2-diacyl-sn-glycerol 3-phosphate) by esterifying an acyl-group to the sn-2 position of the glycerol backbone. PA is then transferred to the inner mitochondrial membrane to continue cardiolipin synthesis. Fourth, magnesium-dependent phosphatidate cytidylyltransferase catalyzes the conversion of PA into CDP-diacylglycerol. Fifth, CDP-diacylglycerol--glycerol-3-phosphate 3-phosphatidyltransferase synthesizes phosphatidylglycerophosphate (PGP). Sixth, phosphatidylglycerophosphatase and protein-tyrosine phosphatase dephosphorylates PGP to form phosphatidylglycerol (PG). Last, cardiolipin synthase catalyzes the synthesis of cardiolipin by transferring a phosphatidyl group from a second CDP-diacylglycerol to PG. It requires a divalent metal cation cofactor. Newly synthesized cardiolipins undergo remodeling, a process carried out by the enzyme tafazzin. A mutated tafazzin gene disrupts this post-synthetic remodeling and causes Barth syndrome (BTHS), an X-linked human disease (PMID: 16973164). BTHS patients seem to lack acyl specificity and consequently, many potential cardiolipin species can exist (PMID: 16226238).

## Proteins
Phosphatidate cytidylyltransferase 2 (CDS2, O95674); Cardiolipin synthase (CRLS1, Q9UJA2); CDP-diacylglycerol--glycerol-3-phosphate 3-phosphatidyltransferase, mitochondrial (PGS1, Q32NB8); Glycerol-3-phosphate acyltransferase 1, mitochondrial (GPAM, Q9HCL2); Glycerol-3-phosphate dehydrogenase [NAD(+)], cytoplasmic (GPD1, P21695); Phosphatidylglycerophosphatase and protein-tyrosine phosphatase 1 (PTPMT1, Q8WUK0); 1-acyl-sn-glycerol-3-phosphate acyltransferase epsilon (AGPAT5, Q9NUQ2)

## Metabolites
Anteisopentadecanoyl-CoA; CDP-DG(i-12:0/a-15:0); CDP-DG(i-24:0/a-13:0); CL(i-12:0/a-15:0/i-24:0/a-13:0); Coenzyme A; Cytidine monophosphate; Cytidine triphosphate; Dihydroxyacetone phosphate; Glycerol 3-phosphate; Hydrogen Ion; Isododecanoyl-CoA; LPA(i-12:0/0:0); NAD; NADH; PA(i-12:0/a-15:0); PG(i-12:0/a-15:0); PGP(i-12:0/a-15:0); Phosphate; Pyrophosphate; Water

## Reactions
1. NADH + Dihydroxyacetone phosphate + Hydrogen Ion => NAD + Glycerol 3-phosphate; catalyst: Glycerol-3-phosphate dehydrogenase [NAD(+)], cytoplasmic (GPD1)
2. Isododecanoyl-CoA + Glycerol 3-phosphate => Coenzyme A + LPA(i-12:0/0:0); catalyst: Glycerol-3-phosphate acyltransferase 1, mitochondrial (GPAM)
3. LPA(i-12:0/0:0) + Anteisopentadecanoyl-CoA => Coenzyme A + PA(i-12:0/a-15:0); catalyst: 1-acyl-sn-glycerol-3-phosphate acyltransferase epsilon (AGPAT5)
4. Cytidine triphosphate + PA(i-12:0/a-15:0) => CDP-DG(i-12:0/a-15:0) + Pyrophosphate; catalyst: Phosphatidate cytidylyltransferase 2 (CDS2); EC 2.7.7.41
5. CDP-DG(i-12:0/a-15:0) + Glycerol 3-phosphate => Cytidine monophosphate + PGP(i-12:0/a-15:0); catalyst: CDP-diacylglycerol--glycerol-3-phosphate 3-phosphatidyltransferase, mitochondrial (PGS1); EC 2.7.8.5
6. Water + PGP(i-12:0/a-15:0) => PG(i-12:0/a-15:0) + Phosphate; catalyst: Phosphatidylglycerophosphatase and protein-tyrosine phosphatase 1 (PTPMT1)
7. CDP-DG(i-24:0/a-13:0) + PG(i-12:0/a-15:0) => Cytidine monophosphate + CL(i-12:0/a-15:0/i-24:0/a-13:0); catalyst: Cardiolipin synthase (CRLS1)

## Linked pathways
Glycolysis via Dihydroxyacetone phosphate

## References
PMID 16678169, PMID 21173190, PMID 22409430, PMID 18238778, PMID 16460752, PMID 24549054, PMID 7772607, PMID 14702039, PMID 17974005